AGORA2 Bacteroides vulgatus ERR1022411: Tryptophan metabolism
Organism: Bacteroides vulgatus ERR1022411
8 reactions and 7 genes.

reaction | equation | compartment | EC | gene rule | PMID
anthranilate synthase | chorismate + L-glutamine → anthranilate + L-glutamate + H+ + Pyruvate | cytosol | 4.1.3.27 | ERR1022411.contigs.RAST.CDS.3733 and ERR1022411.contigs.RAST.CDS.3732 | -
anthranilate phosphoribosyltransferase | anthranilate + 5-Phospho-alpha-D-ribose 1-diphosphate → Diphosphate + N-(5-Phospho-D-ribosyl)anthranilate | cytosol | 2.4.2.18 | ERR1022411.contigs.RAST.CDS.3734 | -
phosphoribosylanthranilate isomerase | N-(5-Phospho-D-ribosyl)anthranilate ⇌ 1-(2-Carboxyphenylamino)-1-deoxy-D-ribulose 5-phosphate | cytosol | 5.3.1.24 | ERR1022411.contigs.RAST.CDS.3736 | -
indole-3-glycerol-phosphate synthase | 1-(2-Carboxyphenylamino)-1-deoxy-D-ribulose 5-phosphate + H+ → C-(3-Indolyl)-glycerol 3-phosphate + CO2 + H2O | cytosol | 4.1.1.48 | ERR1022411.contigs.RAST.CDS.3735 | -
tryptophan synthase (indoleglycerol phosphate) | C-(3-Indolyl)-glycerol 3-phosphate + L-serine → Glyceraldehyde 3-phosphate + H2O + L-tryptophan | cytosol | 4.2.1.20 | ERR1022411.contigs.RAST.CDS.3731 and ERR1022411.contigs.RAST.CDS.3737 | -
(1S,2R)-1-C-(indol-3-yl)glycerol 3-phosphate | C-(3-Indolyl)-glycerol 3-phosphate ⇌ Glyceraldehyde 3-phosphate + Indole | cytosol | 4.2.1.20 | ERR1022411.contigs.RAST.CDS.3737 and ERR1022411.contigs.RAST.CDS.3731 | -
tryptophan synthase (indole) | Indole + L-serine → H2O + L-tryptophan | cytosol | 4.2.1.122, 4.2.1.20 | ERR1022411.contigs.RAST.CDS.3737 and ERR1022411.contigs.RAST.CDS.3731 | -
anthranilate synthase 2 | chorismate + Ammonium → anthranilate + H2O + H+ + Pyruvate | cytosol | 4.1.3.27 | ERR1022411.contigs.RAST.CDS.3733 and ERR1022411.contigs.RAST.CDS.3732 | -